Porphyrin and chlorophyll metabolism in Spirochaeta africana (strain ATCC 700263 / DSM 8902 / Z-7692)
Subsystem of Path2Models BMID000000142387, a genome-scale metabolic model of Spirochaeta africana (strain ATCC 700263 / DSM 8902 / Z-7692). It holds 5 reactions and 4 genes.
The model assigns no subsystems; reactions are grouped by the KEGG pathway of their KEGG reaction, so a group may be only a fragment of its pathway. Arrows are two-way because the pipeline did not curate directions.

1. L-glutamate:tRNA(Glu) ligase (AMP-forming) (MNXR48752_i), EC 6.1.1.17, 6.1.1.24
   ATP + L-glutamate + tRNA(Glu) ⇌ diphosphate(3-) + AMP + L-glutamyl-tRNA(Glu)  (intracellular)
   Genes: Spiaf_1924

2. protoporphyrinogen IX:menaquinone oxidoreductase (MNXR61165_i), EC 1.3.5.3
   Protoporphyrin + 3 Menaquinol ⇌ protoporphyrinogen(2-) + 3 Menaquinone  (intracellular)
   Genes: Spiaf_0394 or Spiaf_1022

3. coproporphyrinogen-III:S-adenosyl-L-methionine oxidoreductase(decarboxylating) (MNXR1273_i), EC 1.3.99.22
   2 CO(2) + 2 5'-deoxyadenosine + protoporphyrinogen(2-) + 2 L-methionine zwitterion ⇌ 2 S-adenosyl-L-methionine + coproporphyrinogen III(4-)  (intracellular)
   Genes: Spiaf_1172

4. Coproporphyrinogen:oxygen oxidoreductase(decarboxylating) (MNXR1272_i), EC 1.3.3.3
   2 H(+) + dioxygen + coproporphyrinogen III(4-) ⇌ 2 CO(2) + 2 H2O + protoporphyrinogen(2-)  (intracellular)
   Genes: Spiaf_1172

5. protoporphyrinogen-IX:oxygen oxidoreductase (MNXR56673_i), EC 1.3.3.4
   3 hydrogen peroxide + Protoporphyrin ⇌ protoporphyrinogen(2-) + 3 dioxygen  (intracellular)
   Genes: Spiaf_0394 or Spiaf_1022

Genes: Spiaf_1172, Spiaf_1924, Spiaf_0394, Spiaf_1022